UDP-glucuronosyltransferase 1-1 (gene UGT1A1, UniProt P22309, HMDBP00483, locus 2q37); also called Bilirubin-specific UDPGT isozyme 1, UDP-glucuronosyltransferase 1-A, UDP-glucuronosyltransferase 1A1, UDPGT 1-1, UGT-1A, UGT1*1, UGT1-01, UGT1.1, UGT1A, hUG-BR1 (part 7 of 26)

Organism: Homo sapiens

Reactions
Myricetin 7-rhamnoside = 3,4,5-trihydroxy-6-({3-hydroxy-4-oxo-7-[(3,4,5-trihydroxy-6-methyloxan-2-yl)oxy]-2-(3,4,5-trihydroxyphenyl)-4H-chromen-5-yl}oxy)oxane-2-carboxylic acid (predicted data)
Myricetin = 6-[2,3-dihydroxy-5-(3,5,7-trihydroxy-4-oxo-4H-chromen-2-yl)phenoxy]-3,4,5-trihydroxyoxane-2-carboxylic acid (predicted data)
Myricetin = 6-[2,6-dihydroxy-4-(3,5,7-trihydroxy-4-oxo-4H-chromen-2-yl)phenoxy]-3,4,5-trihydroxyoxane-2-carboxylic acid (predicted data)
Myricetin = 6-{[5,7-dihydroxy-4-oxo-2-(3,4,5-trihydroxyphenyl)-4H-chromen-3-yl]oxy}-3,4,5-trihydroxyoxane-2-carboxylic acid (predicted data)
Myricetin = 6-{[3,7-dihydroxy-4-oxo-2-(3,4,5-trihydroxyphenyl)-4H-chromen-5-yl]oxy}-3,4,5-trihydroxyoxane-2-carboxylic acid (predicted data)
Myricetin = 6-{[3,5-dihydroxy-4-oxo-2-(3,4,5-trihydroxyphenyl)-4H-chromen-7-yl]oxy}-3,4,5-trihydroxyoxane-2-carboxylic acid (predicted data)
3,5,7-trihydroxy-2-(2,3,4,5-tetrahydroxyphenyl)-4H-chromen-4-one = 3,4,5-trihydroxy-6-[2,3,4-trihydroxy-6-(3,5,7-trihydroxy-4-oxo-4H-chromen-2-yl)phenoxy]oxane-2-carboxylic acid (predicted data)
3,5,7-trihydroxy-2-(2,3,4,5-tetrahydroxyphenyl)-4H-chromen-4-one = 3,4,5-trihydroxy-6-[2,3,6-trihydroxy-5-(3,5,7-trihydroxy-4-oxo-4H-chromen-2-yl)phenoxy]oxane-2-carboxylic acid (predicted data)
3,5,7-trihydroxy-2-(2,3,4,5-tetrahydroxyphenyl)-4H-chromen-4-one = 3,4,5-trihydroxy-6-[2,3,6-trihydroxy-4-(3,5,7-trihydroxy-4-oxo-4H-chromen-2-yl)phenoxy]oxane-2-carboxylic acid (predicted data)
3,5,7-trihydroxy-2-(2,3,4,5-tetrahydroxyphenyl)-4H-chromen-4-one = 3,4,5-trihydroxy-6-[2,3,4-trihydroxy-5-(3,5,7-trihydroxy-4-oxo-4H-chromen-2-yl)phenoxy]oxane-2-carboxylic acid (predicted data)
3,5,7-trihydroxy-2-(2,3,4,5-tetrahydroxyphenyl)-4H-chromen-4-one = 6-{[5,7-dihydroxy-4-oxo-2-(2,3,4,5-tetrahydroxyphenyl)-4H-chromen-3-yl]oxy}-3,4,5-trihydroxyoxane-2-carboxylic acid (predicted data)
3,5,7-trihydroxy-2-(2,3,4,5-tetrahydroxyphenyl)-4H-chromen-4-one = 6-{[3,7-dihydroxy-4-oxo-2-(2,3,4,5-tetrahydroxyphenyl)-4H-chromen-5-yl]oxy}-3,4,5-trihydroxyoxane-2-carboxylic acid (predicted data)
3,5,7-trihydroxy-2-(2,3,4,5-tetrahydroxyphenyl)-4H-chromen-4-one = 6-{[3,5-dihydroxy-4-oxo-2-(2,3,4,5-tetrahydroxyphenyl)-4H-chromen-7-yl]oxy}-3,4,5-trihydroxyoxane-2-carboxylic acid (predicted data)
2-(3,5-dihydroxyphenyl)-3,5,7-trihydroxy-4H-chromen-4-one = 3,4,5-trihydroxy-6-[3-hydroxy-5-(3,5,7-trihydroxy-4-oxo-4H-chromen-2-yl)phenoxy]oxane-2-carboxylic acid (predicted data)
2-(3,5-dihydroxyphenyl)-3,5,7-trihydroxy-4H-chromen-4-one = 6-{[2-(3,5-dihydroxyphenyl)-5,7-dihydroxy-4-oxo-4H-chromen-3-yl]oxy}-3,4,5-trihydroxyoxane-2-carboxylic acid (predicted data)
2-(3,5-dihydroxyphenyl)-3,5,7-trihydroxy-4H-chromen-4-one = 6-{[2-(3,5-dihydroxyphenyl)-3,7-dihydroxy-4-oxo-4H-chromen-5-yl]oxy}-3,4,5-trihydroxyoxane-2-carboxylic acid (predicted data)
2-(3,5-dihydroxyphenyl)-3,5,7-trihydroxy-4H-chromen-4-one = 6-{[2-(3,5-dihydroxyphenyl)-3,5-dihydroxy-4-oxo-4H-chromen-7-yl]oxy}-3,4,5-trihydroxyoxane-2-carboxylic acid (predicted data)
3,5,7-trihydroxy-2-(2,3,4,5-tetrahydroxyphenyl)-3,4-dihydro-2H-1-benzopyran-4-one = 3,4,5-trihydroxy-6-[2,3,4-trihydroxy-6-(3,5,7-trihydroxy-4-oxo-3,4-dihydro-2H-1-benzopyran-2-yl)phenoxy]oxane-2-carboxylic acid (predicted data)
3,5,7-trihydroxy-2-(2,3,4,5-tetrahydroxyphenyl)-3,4-dihydro-2H-1-benzopyran-4-one = 3,4,5-trihydroxy-6-[2,3,6-trihydroxy-5-(3,5,7-trihydroxy-4-oxo-3,4-dihydro-2H-1-benzopyran-2-yl)phenoxy]oxane-2-carboxylic acid (predicted data)
3,5,7-trihydroxy-2-(2,3,4,5-tetrahydroxyphenyl)-3,4-dihydro-2H-1-benzopyran-4-one = 3,4,5-trihydroxy-6-[2,3,6-trihydroxy-4-(3,5,7-trihydroxy-4-oxo-3,4-dihydro-2H-1-benzopyran-2-yl)phenoxy]oxane-2-carboxylic acid (predicted data)
3,5,7-trihydroxy-2-(2,3,4,5-tetrahydroxyphenyl)-3,4-dihydro-2H-1-benzopyran-4-one = 3,4,5-trihydroxy-6-[2,3,4-trihydroxy-5-(3,5,7-trihydroxy-4-oxo-3,4-dihydro-2H-1-benzopyran-2-yl)phenoxy]oxane-2-carboxylic acid (predicted data)
3,5,7-trihydroxy-2-(2,3,4,5-tetrahydroxyphenyl)-3,4-dihydro-2H-1-benzopyran-4-one = 6-{[3,7-dihydroxy-4-oxo-2-(2,3,4,5-tetrahydroxyphenyl)-3,4-dihydro-2H-1-benzopyran-5-yl]oxy}-3,4,5-trihydroxyoxane-2-carboxylic acid (predicted data)
3,5,7-trihydroxy-2-(2,3,4,5-tetrahydroxyphenyl)-3,4-dihydro-2H-1-benzopyran-4-one = 6-{[3,5-dihydroxy-4-oxo-2-(2,3,4,5-tetrahydroxyphenyl)-3,4-dihydro-2H-1-benzopyran-7-yl]oxy}-3,4,5-trihydroxyoxane-2-carboxylic acid (predicted data)
3-(2,3,4,5-tetrahydroxyphenyl)-1-(2,4,6-trihydroxyphenyl)propane-1,2-dione = 6-{6-[2,3-dioxo-3-(2,4,6-trihydroxyphenyl)propyl]-2,3,4-trihydroxyphenoxy}-3,4,5-trihydroxyoxane-2-carboxylic acid (predicted data)
3-(2,3,4,5-tetrahydroxyphenyl)-1-(2,4,6-trihydroxyphenyl)propane-1,2-dione = 6-{3-[2,3-dioxo-3-(2,4,6-trihydroxyphenyl)propyl]-2,5,6-trihydroxyphenoxy}-3,4,5-trihydroxyoxane-2-carboxylic acid (predicted data)
3-(2,3,4,5-tetrahydroxyphenyl)-1-(2,4,6-trihydroxyphenyl)propane-1,2-dione = 6-{4-[2,3-dioxo-3-(2,4,6-trihydroxyphenyl)propyl]-2,3,6-trihydroxyphenoxy}-3,4,5-trihydroxyoxane-2-carboxylic acid (predicted data)
3-(2,3,4,5-tetrahydroxyphenyl)-1-(2,4,6-trihydroxyphenyl)propane-1,2-dione = 6-{5-[2,3-dioxo-3-(2,4,6-trihydroxyphenyl)propyl]-2,3,4-trihydroxyphenoxy}-3,4,5-trihydroxyoxane-2-carboxylic acid (predicted data)
3-(2,3,4,5-tetrahydroxyphenyl)-1-(2,4,6-trihydroxyphenyl)propane-1,2-dione = 6-{3,5-dihydroxy-2-[2-oxo-3-(2,3,4,5-tetrahydroxyphenyl)propanoyl]phenoxy}-3,4,5-trihydroxyoxane-2-carboxylic acid (predicted data)
3-(2,3,4,5-tetrahydroxyphenyl)-1-(2,4,6-trihydroxyphenyl)propane-1,2-dione = 6-{3,5-dihydroxy-4-[2-oxo-3-(2,3,4,5-tetrahydroxyphenyl)propanoyl]phenoxy}-3,4,5-trihydroxyoxane-2-carboxylic acid (predicted data)
Melilotocarpan D = 3,4,5-trihydroxy-6-({6-hydroxy-5,14-dimethoxy-8,17-dioxatetracyclo[8.7.0.0²,⁷.0¹¹,¹⁶]heptadeca-2(7),3,5,11(16),12,14-hexaen-15-yl}oxy)oxane-2-carboxylic acid (predicted data)
Melilotocarpan D = 3,4,5-trihydroxy-6-({15-hydroxy-5,14-dimethoxy-8,17-dioxatetracyclo[8.7.0.0²,⁷.0¹¹,¹⁶]heptadeca-2(7),3,5,11(16),12,14-hexaen-6-yl}oxy)oxane-2-carboxylic acid (predicted data)
3,4-Dihydroxy-9-methoxypterocarpan = 3,4,5-trihydroxy-6-({5-hydroxy-14-methoxy-8,17-dioxatetracyclo[8.7.0.0²,⁷.0¹¹,¹⁶]heptadeca-2(7),3,5,11(16),12,14-hexaen-6-yl}oxy)oxane-2-carboxylic acid (predicted data)
3,4-Dihydroxy-9-methoxypterocarpan = 3,4,5-trihydroxy-6-({6-hydroxy-14-methoxy-8,17-dioxatetracyclo[8.7.0.0²,⁷.0¹¹,¹⁶]heptadeca-2(7),3,5,11(16),12,14-hexaen-5-yl}oxy)oxane-2-carboxylic acid (predicted data)
Melilotocarpan B = 3,4,5-trihydroxy-6-({14-hydroxy-5-methoxy-8,17-dioxatetracyclo[8.7.0.0²,⁷.0¹¹,¹⁶]heptadeca-2(7),3,5,11(16),12,14-hexaen-6-yl}oxy)oxane-2-carboxylic acid (predicted data)
Melilotocarpan B = 3,4,5-trihydroxy-6-({6-hydroxy-5-methoxy-8,17-dioxatetracyclo[8.7.0.0²,⁷.0¹¹,¹⁶]heptadeca-2(7),3,5,11(16),12,14-hexaen-14-yl}oxy)oxane-2-carboxylic acid (predicted data)
4-[(E)-2-hydroxyethenyl]benzene-1,2-diol = 3,4,5-trihydroxy-6-{2-hydroxy-5-[(E)-2-hydroxyethenyl]phenoxy}oxane-2-carboxylic acid (predicted data)
4-[(E)-2-hydroxyethenyl]benzene-1,2-diol = 3,4,5-trihydroxy-6-{2-hydroxy-4-[(E)-2-hydroxyethenyl]phenoxy}oxane-2-carboxylic acid (predicted data)
5-[(E)-2-hydroxyethenyl]benzene-1,2,3-triol = 6-{2,3-dihydroxy-5-[(E)-2-hydroxyethenyl]phenoxy}-3,4,5-trihydroxyoxane-2-carboxylic acid (predicted data)
5-[(E)-2-hydroxyethenyl]benzene-1,2,3-triol = 6-{2,6-dihydroxy-4-[(E)-2-hydroxyethenyl]phenoxy}-3,4,5-trihydroxyoxane-2-carboxylic acid (predicted data)
4-[(E)-2-hydroxyethenyl]benzene-1,2,3-triol = 6-{2,3-dihydroxy-6-[(E)-2-hydroxyethenyl]phenoxy}-3,4,5-trihydroxyoxane-2-carboxylic acid (predicted data)
4-[(E)-2-hydroxyethenyl]benzene-1,2,3-triol = 6-{2,6-dihydroxy-3-[(E)-2-hydroxyethenyl]phenoxy}-3,4,5-trihydroxyoxane-2-carboxylic acid (predicted data)
4-[(E)-2-hydroxyethenyl]benzene-1,2,3-triol = 6-{2,3-dihydroxy-4-[(E)-2-hydroxyethenyl]phenoxy}-3,4,5-trihydroxyoxane-2-carboxylic acid (predicted data)
5-[(E)-2-hydroxyethenyl]benzene-1,2,4-triol = 6-{4,5-dihydroxy-2-[(E)-2-hydroxyethenyl]phenoxy}-3,4,5-trihydroxyoxane-2-carboxylic acid (predicted data)
5-[(E)-2-hydroxyethenyl]benzene-1,2,4-triol = 6-{2,4-dihydroxy-5-[(E)-2-hydroxyethenyl]phenoxy}-3,4,5-trihydroxyoxane-2-carboxylic acid (predicted data)
5-[(E)-2-hydroxyethenyl]benzene-1,2,4-triol = 6-{2,5-dihydroxy-4-[(E)-2-hydroxyethenyl]phenoxy}-3,4,5-trihydroxyoxane-2-carboxylic acid (predicted data)
6-hydroxy-2-[(4-hydroxyphenyl)methylidene]-2,3-dihydro-1-benzofuran-3-one = 3,4,5-trihydroxy-6-({2-[(4-hydroxyphenyl)methylidene]-3-oxo-2,3-dihydro-1-benzofuran-6-yl}oxy)oxane-2-carboxylic acid (predicted data)
6-hydroxy-2-[(4-hydroxyphenyl)methylidene]-2,3-dihydro-1-benzofuran-3-one = 3,4,5-trihydroxy-6-{4-[(6-hydroxy-3-oxo-2,3-dihydro-1-benzofuran-2-ylidene)methyl]phenoxy}oxane-2-carboxylic acid (predicted data)
6-hydroxy-2-[(4-hydroxyphenyl)methyl]-2,3-dihydro-1-benzofuran-3-one = 3,4,5-trihydroxy-6-({2-[(4-hydroxyphenyl)methyl]-3-oxo-2,3-dihydro-1-benzofuran-6-yl}oxy)oxane-2-carboxylic acid (predicted data)
6-hydroxy-2-[(4-hydroxyphenyl)methyl]-2,3-dihydro-1-benzofuran-3-one = 3,4,5-trihydroxy-6-{4-[(6-hydroxy-3-oxo-2,3-dihydro-1-benzofuran-2-yl)methyl]phenoxy}oxane-2-carboxylic acid (predicted data)
5,6-dihydroxy-2-[(4-hydroxyphenyl)methylidene]-2,3-dihydro-1-benzofuran-3-one = 3,4,5-trihydroxy-6-({6-hydroxy-2-[(4-hydroxyphenyl)methylidene]-3-oxo-2,3-dihydro-1-benzofuran-5-yl}oxy)oxane-2-carboxylic acid (predicted data)
5,6-dihydroxy-2-[(4-hydroxyphenyl)methylidene]-2,3-dihydro-1-benzofuran-3-one = 3,4,5-trihydroxy-6-({5-hydroxy-2-[(4-hydroxyphenyl)methylidene]-3-oxo-2,3-dihydro-1-benzofuran-6-yl}oxy)oxane-2-carboxylic acid (predicted data)
5,6-dihydroxy-2-[(4-hydroxyphenyl)methylidene]-2,3-dihydro-1-benzofuran-3-one = 6-{4-[(5,6-dihydroxy-3-oxo-2,3-dihydro-1-benzofuran-2-ylidene)methyl]phenoxy}-3,4,5-trihydroxyoxane-2-carboxylic acid (predicted data)
6,7-dihydroxy-2-[(4-hydroxyphenyl)methylidene]-2,3-dihydro-1-benzofuran-3-one = 3,4,5-trihydroxy-6-({6-hydroxy-2-[(4-hydroxyphenyl)methylidene]-3-oxo-2,3-dihydro-1-benzofuran-7-yl}oxy)oxane-2-carboxylic acid (predicted data)
6,7-dihydroxy-2-[(4-hydroxyphenyl)methylidene]-2,3-dihydro-1-benzofuran-3-one = 3,4,5-trihydroxy-6-({7-hydroxy-2-[(4-hydroxyphenyl)methylidene]-3-oxo-2,3-dihydro-1-benzofuran-6-yl}oxy)oxane-2-carboxylic acid (predicted data)
6,7-dihydroxy-2-[(4-hydroxyphenyl)methylidene]-2,3-dihydro-1-benzofuran-3-one = 6-{4-[(6,7-dihydroxy-3-oxo-2,3-dihydro-1-benzofuran-2-ylidene)methyl]phenoxy}-3,4,5-trihydroxyoxane-2-carboxylic acid (predicted data)
4,6-dihydroxy-2-[(4-hydroxyphenyl)methylidene]-2,3-dihydro-1-benzofuran-3-one = 3,4,5-trihydroxy-6-({6-hydroxy-2-[(4-hydroxyphenyl)methylidene]-3-oxo-2,3-dihydro-1-benzofuran-4-yl}oxy)oxane-2-carboxylic acid (predicted data)
4,6-dihydroxy-2-[(4-hydroxyphenyl)methylidene]-2,3-dihydro-1-benzofuran-3-one = 3,4,5-trihydroxy-6-({4-hydroxy-2-[(4-hydroxyphenyl)methylidene]-3-oxo-2,3-dihydro-1-benzofuran-6-yl}oxy)oxane-2-carboxylic acid (predicted data)
4,6-dihydroxy-2-[(4-hydroxyphenyl)methylidene]-2,3-dihydro-1-benzofuran-3-one = 6-{4-[(4,6-dihydroxy-3-oxo-2,3-dihydro-1-benzofuran-2-ylidene)methyl]phenoxy}-3,4,5-trihydroxyoxane-2-carboxylic acid (predicted data)
2-[(3,4-dihydroxyphenyl)methylidene]-6-hydroxy-2,3-dihydro-1-benzofuran-3-one = 3,4,5-trihydroxy-6-{2-hydroxy-5-[(6-hydroxy-3-oxo-2,3-dihydro-1-benzofuran-2-ylidene)methyl]phenoxy}oxane-2-carboxylic acid (predicted data)
2-[(3,4-dihydroxyphenyl)methylidene]-6-hydroxy-2,3-dihydro-1-benzofuran-3-one = 6-({2-[(3,4-dihydroxyphenyl)methylidene]-3-oxo-2,3-dihydro-1-benzofuran-6-yl}oxy)-3,4,5-trihydroxyoxane-2-carboxylic acid (predicted data)
2-[(3,4-dihydroxyphenyl)methylidene]-6-hydroxy-2,3-dihydro-1-benzofuran-3-one = 3,4,5-trihydroxy-6-{2-hydroxy-4-[(6-hydroxy-3-oxo-2,3-dihydro-1-benzofuran-2-ylidene)methyl]phenoxy}oxane-2-carboxylic acid (predicted data)
2-[(2,4-dihydroxyphenyl)methylidene]-6-hydroxy-2,3-dihydro-1-benzofuran-3-one = 3,4,5-trihydroxy-6-{5-hydroxy-2-[(6-hydroxy-3-oxo-2,3-dihydro-1-benzofuran-2-ylidene)methyl]phenoxy}oxane-2-carboxylic acid (predicted data)
2-[(2,4-dihydroxyphenyl)methylidene]-6-hydroxy-2,3-dihydro-1-benzofuran-3-one = 6-({2-[(2,4-dihydroxyphenyl)methylidene]-3-oxo-2,3-dihydro-1-benzofuran-6-yl}oxy)-3,4,5-trihydroxyoxane-2-carboxylic acid (predicted data)
2-[(2,4-dihydroxyphenyl)methylidene]-6-hydroxy-2,3-dihydro-1-benzofuran-3-one = 3,4,5-trihydroxy-6-{3-hydroxy-4-[(6-hydroxy-3-oxo-2,3-dihydro-1-benzofuran-2-ylidene)methyl]phenoxy}oxane-2-carboxylic acid (predicted data)
2-[(4-hydroxyphenyl)methylidene]-2,3-dihydro-1-benzofuran-3,6-diol = 3,4,5-trihydroxy-6-({3-hydroxy-2-[(4-hydroxyphenyl)methylidene]-2,3-dihydro-1-benzofuran-6-yl}oxy)oxane-2-carboxylic acid (predicted data)
2-[(4-hydroxyphenyl)methylidene]-2,3-dihydro-1-benzofuran-3,6-diol = 6-{4-[(3,6-dihydroxy-2,3-dihydro-1-benzofuran-2-ylidene)methyl]phenoxy}-3,4,5-trihydroxyoxane-2-carboxylic acid (predicted data)
6-hydroxy-2-(phenylmethylidene)-2,3-dihydro-1-benzofuran-3-one = 3,4,5-trihydroxy-6-{[3-oxo-2-(phenylmethylidene)-2,3-dihydro-1-benzofuran-6-yl]oxy}oxane-2-carboxylic acid (predicted data)
2-benzyl-6-hydroxy-2,3-dihydro-1-benzofuran-3-one = 6-[(2-benzyl-3-oxo-2,3-dihydro-1-benzofuran-6-yl)oxy]-3,4,5-trihydroxyoxane-2-carboxylic acid (predicted data)
5,6-dihydroxy-2-(phenylmethylidene)-2,3-dihydro-1-benzofuran-3-one = 3,4,5-trihydroxy-6-{[6-hydroxy-3-oxo-2-(phenylmethylidene)-2,3-dihydro-1-benzofuran-5-yl]oxy}oxane-2-carboxylic acid (predicted data)
5,6-dihydroxy-2-(phenylmethylidene)-2,3-dihydro-1-benzofuran-3-one = 3,4,5-trihydroxy-6-{[5-hydroxy-3-oxo-2-(phenylmethylidene)-2,3-dihydro-1-benzofuran-6-yl]oxy}oxane-2-carboxylic acid (predicted data)
5,6-dihydroxy-2-[(4-hydroxyphenyl)methyl]-2,3-dihydro-1-benzofuran-3-one = 3,4,5-trihydroxy-6-({6-hydroxy-2-[(4-hydroxyphenyl)methyl]-3-oxo-2,3-dihydro-1-benzofuran-5-yl}oxy)oxane-2-carboxylic acid (predicted data)
5,6-dihydroxy-2-[(4-hydroxyphenyl)methyl]-2,3-dihydro-1-benzofuran-3-one = 3,4,5-trihydroxy-6-({5-hydroxy-2-[(4-hydroxyphenyl)methyl]-3-oxo-2,3-dihydro-1-benzofuran-6-yl}oxy)oxane-2-carboxylic acid (predicted data)
5,6-dihydroxy-2-[(4-hydroxyphenyl)methyl]-2,3-dihydro-1-benzofuran-3-one = 6-{4-[(5,6-dihydroxy-3-oxo-2,3-dihydro-1-benzofuran-2-yl)methyl]phenoxy}-3,4,5-trihydroxyoxane-2-carboxylic acid (predicted data)
2-benzyl-5,6-dihydroxy-2,3-dihydro-1-benzofuran-3-one = 6-[(2-benzyl-6-hydroxy-3-oxo-2,3-dihydro-1-benzofuran-5-yl)oxy]-3,4,5-trihydroxyoxane-2-carboxylic acid (predicted data)
2-benzyl-5,6-dihydroxy-2,3-dihydro-1-benzofuran-3-one = 6-[(2-benzyl-5-hydroxy-3-oxo-2,3-dihydro-1-benzofuran-6-yl)oxy]-3,4,5-trihydroxyoxane-2-carboxylic acid (predicted data)
6,7-dihydroxy-2-(phenylmethylidene)-2,3-dihydro-1-benzofuran-3-one = 3,4,5-trihydroxy-6-{[6-hydroxy-3-oxo-2-(phenylmethylidene)-2,3-dihydro-1-benzofuran-7-yl]oxy}oxane-2-carboxylic acid (predicted data)
6,7-dihydroxy-2-(phenylmethylidene)-2,3-dihydro-1-benzofuran-3-one = 3,4,5-trihydroxy-6-{[7-hydroxy-3-oxo-2-(phenylmethylidene)-2,3-dihydro-1-benzofuran-6-yl]oxy}oxane-2-carboxylic acid (predicted data)
6,7-dihydroxy-2-[(4-hydroxyphenyl)methyl]-2,3-dihydro-1-benzofuran-3-one = 3,4,5-trihydroxy-6-({6-hydroxy-2-[(4-hydroxyphenyl)methyl]-3-oxo-2,3-dihydro-1-benzofuran-7-yl}oxy)oxane-2-carboxylic acid (predicted data)
6,7-dihydroxy-2-[(4-hydroxyphenyl)methyl]-2,3-dihydro-1-benzofuran-3-one = 3,4,5-trihydroxy-6-({7-hydroxy-2-[(4-hydroxyphenyl)methyl]-3-oxo-2,3-dihydro-1-benzofuran-6-yl}oxy)oxane-2-carboxylic acid (predicted data)
6,7-dihydroxy-2-[(4-hydroxyphenyl)methyl]-2,3-dihydro-1-benzofuran-3-one = 6-{4-[(6,7-dihydroxy-3-oxo-2,3-dihydro-1-benzofuran-2-yl)methyl]phenoxy}-3,4,5-trihydroxyoxane-2-carboxylic acid (predicted data)
2-benzyl-6,7-dihydroxy-2,3-dihydro-1-benzofuran-3-one = 6-[(2-benzyl-6-hydroxy-3-oxo-2,3-dihydro-1-benzofuran-7-yl)oxy]-3,4,5-trihydroxyoxane-2-carboxylic acid (predicted data)
2-benzyl-6,7-dihydroxy-2,3-dihydro-1-benzofuran-3-one = 6-[(2-benzyl-7-hydroxy-3-oxo-2,3-dihydro-1-benzofuran-6-yl)oxy]-3,4,5-trihydroxyoxane-2-carboxylic acid (predicted data)
4,6-dihydroxy-2-(phenylmethylidene)-2,3-dihydro-1-benzofuran-3-one = 3,4,5-trihydroxy-6-{[6-hydroxy-3-oxo-2-(phenylmethylidene)-2,3-dihydro-1-benzofuran-4-yl]oxy}oxane-2-carboxylic acid (predicted data)
4,6-dihydroxy-2-(phenylmethylidene)-2,3-dihydro-1-benzofuran-3-one = 3,4,5-trihydroxy-6-{[4-hydroxy-3-oxo-2-(phenylmethylidene)-2,3-dihydro-1-benzofuran-6-yl]oxy}oxane-2-carboxylic acid (predicted data)
4,6-dihydroxy-2-[(4-hydroxyphenyl)methyl]-2,3-dihydro-1-benzofuran-3-one = 3,4,5-trihydroxy-6-({6-hydroxy-2-[(4-hydroxyphenyl)methyl]-3-oxo-2,3-dihydro-1-benzofuran-4-yl}oxy)oxane-2-carboxylic acid (predicted data)
4,6-dihydroxy-2-[(4-hydroxyphenyl)methyl]-2,3-dihydro-1-benzofuran-3-one = 3,4,5-trihydroxy-6-({4-hydroxy-2-[(4-hydroxyphenyl)methyl]-3-oxo-2,3-dihydro-1-benzofuran-6-yl}oxy)oxane-2-carboxylic acid (predicted data)
4,6-dihydroxy-2-[(4-hydroxyphenyl)methyl]-2,3-dihydro-1-benzofuran-3-one = 6-{4-[(4,6-dihydroxy-3-oxo-2,3-dihydro-1-benzofuran-2-yl)methyl]phenoxy}-3,4,5-trihydroxyoxane-2-carboxylic acid (predicted data)
2-benzyl-4,6-dihydroxy-2,3-dihydro-1-benzofuran-3-one = 6-[(2-benzyl-6-hydroxy-3-oxo-2,3-dihydro-1-benzofuran-4-yl)oxy]-3,4,5-trihydroxyoxane-2-carboxylic acid (predicted data)
2-benzyl-4,6-dihydroxy-2,3-dihydro-1-benzofuran-3-one = 6-[(2-benzyl-4-hydroxy-3-oxo-2,3-dihydro-1-benzofuran-6-yl)oxy]-3,4,5-trihydroxyoxane-2-carboxylic acid (predicted data)
6-hydroxy-2-[(3-hydroxyphenyl)methylidene]-2,3-dihydro-1-benzofuran-3-one = 3,4,5-trihydroxy-6-{3-[(6-hydroxy-3-oxo-2,3-dihydro-1-benzofuran-2-ylidene)methyl]phenoxy}oxane-2-carboxylic acid (predicted data)
6-hydroxy-2-[(3-hydroxyphenyl)methylidene]-2,3-dihydro-1-benzofuran-3-one = 3,4,5-trihydroxy-6-({2-[(3-hydroxyphenyl)methylidene]-3-oxo-2,3-dihydro-1-benzofuran-6-yl}oxy)oxane-2-carboxylic acid (predicted data)
2-[(3,4-dihydroxyphenyl)methyl]-6-hydroxy-2,3-dihydro-1-benzofuran-3-one = 3,4,5-trihydroxy-6-{2-hydroxy-5-[(6-hydroxy-3-oxo-2,3-dihydro-1-benzofuran-2-yl)methyl]phenoxy}oxane-2-carboxylic acid (predicted data)
2-[(3,4-dihydroxyphenyl)methyl]-6-hydroxy-2,3-dihydro-1-benzofuran-3-one = 6-({2-[(3,4-dihydroxyphenyl)methyl]-3-oxo-2,3-dihydro-1-benzofuran-6-yl}oxy)-3,4,5-trihydroxyoxane-2-carboxylic acid (predicted data)
2-[(3,4-dihydroxyphenyl)methyl]-6-hydroxy-2,3-dihydro-1-benzofuran-3-one = 3,4,5-trihydroxy-6-{2-hydroxy-4-[(6-hydroxy-3-oxo-2,3-dihydro-1-benzofuran-2-yl)methyl]phenoxy}oxane-2-carboxylic acid (predicted data)
6-hydroxy-2-[(3-hydroxyphenyl)methyl]-2,3-dihydro-1-benzofuran-3-one = 3,4,5-trihydroxy-6-{3-[(6-hydroxy-3-oxo-2,3-dihydro-1-benzofuran-2-yl)methyl]phenoxy}oxane-2-carboxylic acid (predicted data)
6-hydroxy-2-[(3-hydroxyphenyl)methyl]-2,3-dihydro-1-benzofuran-3-one = 3,4,5-trihydroxy-6-({2-[(3-hydroxyphenyl)methyl]-3-oxo-2,3-dihydro-1-benzofuran-6-yl}oxy)oxane-2-carboxylic acid (predicted data)
2-[(2,4-dihydroxyphenyl)methyl]-6-hydroxy-2,3-dihydro-1-benzofuran-3-one = 3,4,5-trihydroxy-6-{5-hydroxy-2-[(6-hydroxy-3-oxo-2,3-dihydro-1-benzofuran-2-yl)methyl]phenoxy}oxane-2-carboxylic acid (predicted data)
2-[(2,4-dihydroxyphenyl)methyl]-6-hydroxy-2,3-dihydro-1-benzofuran-3-one = 6-({2-[(2,4-dihydroxyphenyl)methyl]-3-oxo-2,3-dihydro-1-benzofuran-6-yl}oxy)-3,4,5-trihydroxyoxane-2-carboxylic acid (predicted data)
2-[(2,4-dihydroxyphenyl)methyl]-6-hydroxy-2,3-dihydro-1-benzofuran-3-one = 3,4,5-trihydroxy-6-{3-hydroxy-4-[(6-hydroxy-3-oxo-2,3-dihydro-1-benzofuran-2-yl)methyl]phenoxy}oxane-2-carboxylic acid (predicted data)
2-(phenylmethylidene)-2,3-dihydro-1-benzofuran-3,6-diol = 3,4,5-trihydroxy-6-{[3-hydroxy-2-(phenylmethylidene)-2,3-dihydro-1-benzofuran-6-yl]oxy}oxane-2-carboxylic acid (predicted data)
4-(7-hydroxy-3,4-dihydro-2H-1-benzopyran-3-yl)-2-methoxybenzene-1,3-diol = 6-{[3-(2,4-dihydroxy-3-methoxyphenyl)-3,4-dihydro-2H-1-benzopyran-7-yl]oxy}-3,4,5-trihydroxyoxane-2-carboxylic acid (predicted data)
4-(7-hydroxy-3,4-dihydro-2H-1-benzopyran-3-yl)-2-methoxybenzene-1,3-diol = 3,4,5-trihydroxy-6-[3-hydroxy-6-(7-hydroxy-3,4-dihydro-2H-1-benzopyran-3-yl)-2-methoxyphenoxy]oxane-2-carboxylic acid (predicted data)
4-(7-hydroxy-3,4-dihydro-2H-1-benzopyran-3-yl)-2-methoxybenzene-1,3-diol = 3,4,5-trihydroxy-6-[3-hydroxy-4-(7-hydroxy-3,4-dihydro-2H-1-benzopyran-3-yl)-2-methoxyphenoxy]oxane-2-carboxylic acid (predicted data)
Neoacrimarine K = 3,4,5-trihydroxy-6-({4-[8-(2-hydroxypropan-2-yl)-2-oxo-2H,8H,9H-furo[2,3-h]chromen-9-yl]-3,5,6-trimethoxy-10-methyl-9-oxo-9,10-dihydroacridin-1-yl}oxy)oxane-2-carboxylic acid (predicted data)
5-hydroxy-2-{[1-hydroxy-3-(3-methoxyphenyl)prop-2-en-1-ylidene]amino}-4-methoxybenzoic acid = 6-(5-carboxy-4-{[1-hydroxy-3-(3-methoxyphenyl)prop-2-en-1-ylidene]amino}-2-methoxyphenoxy)-3,4,5-trihydroxyoxane-2-carboxylic acid (predicted data)
5-hydroxy-2-{[1-hydroxy-3-(3-methoxyphenyl)prop-2-en-1-ylidene]amino}-4-methoxybenzoic acid = 3,4,5-trihydroxy-6-(5-hydroxy-2-{[1-hydroxy-3-(3-methoxyphenyl)prop-2-en-1-ylidene]amino}-4-methoxybenzoyloxy)oxane-2-carboxylic acid (predicted data)
4,5-dihydroxy-2-{[1-hydroxy-3-(3-methoxyphenyl)prop-2-en-1-ylidene]amino}benzoic acid = 6-(5-carboxy-2-hydroxy-4-{[1-hydroxy-3-(3-methoxyphenyl)prop-2-en-1-ylidene]amino}phenoxy)-3,4,5-trihydroxyoxane-2-carboxylic acid (predicted data)
4,5-dihydroxy-2-{[1-hydroxy-3-(3-methoxyphenyl)prop-2-en-1-ylidene]amino}benzoic acid = 6-(4-carboxy-2-hydroxy-5-{[1-hydroxy-3-(3-methoxyphenyl)prop-2-en-1-ylidene]amino}phenoxy)-3,4,5-trihydroxyoxane-2-carboxylic acid (predicted data)
4,5-dihydroxy-2-{[1-hydroxy-3-(3-methoxyphenyl)prop-2-en-1-ylidene]amino}benzoic acid = 6-(4,5-dihydroxy-2-{[1-hydroxy-3-(3-methoxyphenyl)prop-2-en-1-ylidene]amino}benzoyloxy)-3,4,5-trihydroxyoxane-2-carboxylic acid (predicted data)
5-hydroxy-2-{[1-hydroxy-3-(3-hydroxyphenyl)prop-2-en-1-ylidene]amino}-4-methoxybenzoic acid = 6-(5-carboxy-4-{[1-hydroxy-3-(3-hydroxyphenyl)prop-2-en-1-ylidene]amino}-2-methoxyphenoxy)-3,4,5-trihydroxyoxane-2-carboxylic acid (predicted data)
5-hydroxy-2-{[1-hydroxy-3-(3-hydroxyphenyl)prop-2-en-1-ylidene]amino}-4-methoxybenzoic acid = 6-(3-{2-[(2-carboxy-4-hydroxy-5-methoxyphenyl)-C-hydroxycarbonimidoyl]eth-1-en-1-yl}phenoxy)-3,4,5-trihydroxyoxane-2-carboxylic acid (predicted data)
5-hydroxy-2-{[1-hydroxy-3-(3-hydroxyphenyl)prop-2-en-1-ylidene]amino}-4-methoxybenzoic acid = 3,4,5-trihydroxy-6-(5-hydroxy-2-{[1-hydroxy-3-(3-hydroxyphenyl)prop-2-en-1-ylidene]amino}-4-methoxybenzoyloxy)oxane-2-carboxylic acid (predicted data)
5-hydroxy-2-({hydroxy[3-(3-methoxyphenyl)oxiran-2-yl]methylidene}amino)-4-methoxybenzoic acid = 6-[5-carboxy-4-({hydroxy[3-(3-methoxyphenyl)oxiran-2-yl]methylidene}amino)-2-methoxyphenoxy]-3,4,5-trihydroxyoxane-2-carboxylic acid (predicted data)
Comosin = 6-({3-[(acetyloxy)methyl]-7-hydroxy-3-(3-hydroxy-4-methoxyphenyl)-4-oxo-3,4-dihydro-2H-1-benzopyran-5-yl}oxy)-3,4,5-trihydroxyoxane-2-carboxylic acid (predicted data)
Comosin = 6-({3-[(acetyloxy)methyl]-5-hydroxy-3-(3-hydroxy-4-methoxyphenyl)-4-oxo-3,4-dihydro-2H-1-benzopyran-7-yl}oxy)-3,4,5-trihydroxyoxane-2-carboxylic acid (predicted data)
Comosin = 6-(5-{3-[(acetyloxy)methyl]-5,7-dihydroxy-4-oxo-3,4-dihydro-2H-1-benzopyran-3-yl}-2-methoxyphenoxy)-3,4,5-trihydroxyoxane-2-carboxylic acid (predicted data)
3-hydroxy-2-(3-hydroxy-4-methoxyphenyl)-2-methyl-1-(2,4,6-trihydroxyphenyl)propan-1-one = 6-{3,5-dihydroxy-2-[3-hydroxy-2-(3-hydroxy-4-methoxyphenyl)-2-methylpropanoyl]phenoxy}-3,4,5-trihydroxyoxane-2-carboxylic acid (predicted data)
3-hydroxy-2-(3-hydroxy-4-methoxyphenyl)-2-methyl-1-(2,4,6-trihydroxyphenyl)propan-1-one = 6-{3,5-dihydroxy-4-[3-hydroxy-2-(3-hydroxy-4-methoxyphenyl)-2-methylpropanoyl]phenoxy}-3,4,5-trihydroxyoxane-2-carboxylic acid (predicted data)
3-hydroxy-2-(3-hydroxy-4-methoxyphenyl)-2-methyl-1-(2,4,6-trihydroxyphenyl)propan-1-one = 3,4,5-trihydroxy-6-{5-[3-hydroxy-2-methyl-1-oxo-1-(2,4,6-trihydroxyphenyl)propan-2-yl]-2-methoxyphenoxy}oxane-2-carboxylic acid (predicted data)
3-hydroxy-2-(3-hydroxy-4-methoxyphenyl)-2-methylpropanoic acid = 6-[5-(1-carboxy-2-hydroxy-1-methylethyl)-2-methoxyphenoxy]-3,4,5-trihydroxyoxane-2-carboxylic acid (predicted data)
3-hydroxy-2-(3-hydroxy-4-methoxyphenyl)-2-methylpropanoic acid = 3,4,5-trihydroxy-6-{[3-hydroxy-2-(3-hydroxy-4-methoxyphenyl)-2-methylpropanoyl]oxy}oxane-2-carboxylic acid (predicted data)
Muscomosin = 6-{4',7-dihydroxy-3'-methoxy-2,4-dihydrospiro[1-benzopyran-3,7'-bicyclo[4.2.0]octane]-1',3',5'-trien-4-oneoxy}-3,4,5-trihydroxyoxane-2-carboxylic acid (predicted data)
Muscomosin = 6-{4',5-dihydroxy-3'-methoxy-2,4-dihydrospiro[1-benzopyran-3,7'-bicyclo[4.2.0]octane]-1',3',5'-trien-4-oneoxy}-3,4,5-trihydroxyoxane-2-carboxylic acid (predicted data)
Muscomosin = 6-{5,7-dihydroxy-3'-methoxy-2,4-dihydrospiro[1-benzopyran-3,7'-bicyclo[4.2.0]octane]-1',3',5'-trien-4-oneoxy}-3,4,5-trihydroxyoxane-2-carboxylic acid (predicted data)
2,4-Dihydroxybenzoic acid = 6-(4-carboxy-3-hydroxyphenoxy)-3,4,5-trihydroxyoxane-2-carboxylic acid (predicted data)
2,4-Dihydroxybenzoic acid = 6-(2-carboxy-5-hydroxyphenoxy)-3,4,5-trihydroxyoxane-2-carboxylic acid (predicted data)
2,4-Dihydroxybenzoic acid = 6-(2,4-dihydroxybenzoyloxy)-3,4,5-trihydroxyoxane-2-carboxylic acid (predicted data)
2',4',5,7,8-Pentahydroxyisoflavone = 3,4,5-trihydroxy-6-[3-hydroxy-4-(5,7,8-trihydroxy-4-oxo-4H-chromen-3-yl)phenoxy]oxane-2-carboxylic acid (predicted data)
2',4',5,7,8-Pentahydroxyisoflavone = 6-{[3-(2,4-dihydroxyphenyl)-5,8-dihydroxy-4-oxo-4H-chromen-7-yl]oxy}-3,4,5-trihydroxyoxane-2-carboxylic acid (predicted data)
3-(2,4-dihydroxyphenyl)-5,6,7,8-tetrahydroxy-4H-chromen-4-one = 3,4,5-trihydroxy-6-[3-hydroxy-4-(5,6,7,8-tetrahydroxy-4-oxo-4H-chromen-3-yl)phenoxy]oxane-2-carboxylic acid (predicted data)
3-(2,4-dihydroxyphenyl)-5,6,7,8-tetrahydroxy-4H-chromen-4-one = 6-{[3-(2,4-dihydroxyphenyl)-5,6,8-trihydroxy-4-oxo-4H-chromen-7-yl]oxy}-3,4,5-trihydroxyoxane-2-carboxylic acid (predicted data)
5,7,8-trihydroxy-3-(2,4,5-trihydroxyphenyl)-4H-chromen-4-one = 6-[2,5-dihydroxy-4-(5,7,8-trihydroxy-4-oxo-4H-chromen-3-yl)phenoxy]-3,4,5-trihydroxyoxane-2-carboxylic acid (predicted data)
5,7,8-trihydroxy-3-(2,4,5-trihydroxyphenyl)-4H-chromen-4-one = 6-{[5,8-dihydroxy-4-oxo-3-(2,4,5-trihydroxyphenyl)-4H-chromen-7-yl]oxy}-3,4,5-trihydroxyoxane-2-carboxylic acid (predicted data)
5,7,8-trihydroxy-3-(2,3,4-trihydroxyphenyl)-4H-chromen-4-one = 6-[2,3-dihydroxy-4-(5,7,8-trihydroxy-4-oxo-4H-chromen-3-yl)phenoxy]-3,4,5-trihydroxyoxane-2-carboxylic acid (predicted data)
5,7,8-trihydroxy-3-(2,3,4-trihydroxyphenyl)-4H-chromen-4-one = 6-{[5,8-dihydroxy-4-oxo-3-(2,3,4-trihydroxyphenyl)-4H-chromen-7-yl]oxy}-3,4,5-trihydroxyoxane-2-carboxylic acid (predicted data)
3-(2,4-dihydroxyphenyl)-5,7,8-trihydroxy-3,4-dihydro-2H-1-benzopyran-4-one = 6-{[3-(2,4-dihydroxyphenyl)-5,7-dihydroxy-4-oxo-3,4-dihydro-2H-1-benzopyran-8-yl]oxy}-3,4,5-trihydroxyoxane-2-carboxylic acid (predicted data)
3-(2,4-dihydroxyphenyl)-5,7,8-trihydroxy-3,4-dihydro-2H-1-benzopyran-4-one = 6-{[3-(2,4-dihydroxyphenyl)-5,8-dihydroxy-4-oxo-3,4-dihydro-2H-1-benzopyran-7-yl]oxy}-3,4,5-trihydroxyoxane-2-carboxylic acid (predicted data)
3-(2,4-dihydroxyphenyl)-5,7,8-trihydroxy-3,4-dihydro-2H-1-benzopyran-4-one = 6-{[3-(2,4-dihydroxyphenyl)-7,8-dihydroxy-4-oxo-3,4-dihydro-2H-1-benzopyran-5-yl]oxy}-3,4,5-trihydroxyoxane-2-carboxylic acid (predicted data)
3-(2,4-dihydroxyphenyl)-5,7,8-trihydroxy-3,4-dihydro-2H-1-benzopyran-4-one = 3,4,5-trihydroxy-6-[5-hydroxy-2-(5,7,8-trihydroxy-4-oxo-3,4-dihydro-2H-1-benzopyran-3-yl)phenoxy]oxane-2-carboxylic acid (predicted data)
3-(2,4-dihydroxyphenyl)-5,7,8-trihydroxy-3,4-dihydro-2H-1-benzopyran-4-one = 3,4,5-trihydroxy-6-[3-hydroxy-4-(5,7,8-trihydroxy-4-oxo-3,4-dihydro-2H-1-benzopyran-3-yl)phenoxy]oxane-2-carboxylic acid (predicted data)
2-(2,4-dihydroxyphenyl)-1-(2,3,4,6-tetrahydroxyphenyl)propan-1-one = 6-{3-[2-(2,4-dihydroxyphenyl)propanoyl]-2,4,6-trihydroxyphenoxy}-3,4,5-trihydroxyoxane-2-carboxylic acid (predicted data)
2-(2,4-dihydroxyphenyl)-1-(2,3,4,6-tetrahydroxyphenyl)propan-1-one = 6-{4-[2-(2,4-dihydroxyphenyl)propanoyl]-2,3,5-trihydroxyphenoxy}-3,4,5-trihydroxyoxane-2-carboxylic acid (predicted data)
2-(2,4-dihydroxyphenyl)-1-(2,3,4,6-tetrahydroxyphenyl)propan-1-one = 6-{2-[2-(2,4-dihydroxyphenyl)propanoyl]-3,4,5-trihydroxyphenoxy}-3,4,5-trihydroxyoxane-2-carboxylic acid (predicted data)
2-(2,4-dihydroxyphenyl)-1-(2,3,4,6-tetrahydroxyphenyl)propan-1-one = 6-{2-[2-(2,4-dihydroxyphenyl)propanoyl]-3,5,6-trihydroxyphenoxy}-3,4,5-trihydroxyoxane-2-carboxylic acid (predicted data)
2-(2,4-dihydroxyphenyl)-1-(2,3,4,6-tetrahydroxyphenyl)propan-1-one = 3,4,5-trihydroxy-6-{5-hydroxy-2-[1-oxo-1-(2,3,4,6-tetrahydroxyphenyl)propan-2-yl]phenoxy}oxane-2-carboxylic acid (predicted data)
2-(2,4-dihydroxyphenyl)-1-(2,3,4,6-tetrahydroxyphenyl)propan-1-one = 3,4,5-trihydroxy-6-{3-hydroxy-4-[1-oxo-1-(2,3,4,6-tetrahydroxyphenyl)propan-2-yl]phenoxy}oxane-2-carboxylic acid (predicted data)
3-(2,4-dihydroxyphenyl)-5,6,7,8-tetrahydroxy-3,4-dihydro-2H-1-benzopyran-4-one = 6-{[3-(2,4-dihydroxyphenyl)-5,7,8-trihydroxy-4-oxo-3,4-dihydro-2H-1-benzopyran-6-yl]oxy}-3,4,5-trihydroxyoxane-2-carboxylic acid (predicted data)
3-(2,4-dihydroxyphenyl)-5,6,7,8-tetrahydroxy-3,4-dihydro-2H-1-benzopyran-4-one = 6-{[3-(2,4-dihydroxyphenyl)-5,6,7-trihydroxy-4-oxo-3,4-dihydro-2H-1-benzopyran-8-yl]oxy}-3,4,5-trihydroxyoxane-2-carboxylic acid (predicted data)
3-(2,4-dihydroxyphenyl)-5,6,7,8-tetrahydroxy-3,4-dihydro-2H-1-benzopyran-4-one = 6-{[3-(2,4-dihydroxyphenyl)-5,6,8-trihydroxy-4-oxo-3,4-dihydro-2H-1-benzopyran-7-yl]oxy}-3,4,5-trihydroxyoxane-2-carboxylic acid (predicted data)
3-(2,4-dihydroxyphenyl)-5,6,7,8-tetrahydroxy-3,4-dihydro-2H-1-benzopyran-4-one = 6-{[3-(2,4-dihydroxyphenyl)-6,7,8-trihydroxy-4-oxo-3,4-dihydro-2H-1-benzopyran-5-yl]oxy}-3,4,5-trihydroxyoxane-2-carboxylic acid (predicted data)
3-(2,4-dihydroxyphenyl)-5,6,7,8-tetrahydroxy-3,4-dihydro-2H-1-benzopyran-4-one = 3,4,5-trihydroxy-6-[5-hydroxy-2-(5,6,7,8-tetrahydroxy-4-oxo-3,4-dihydro-2H-1-benzopyran-3-yl)phenoxy]oxane-2-carboxylic acid (predicted data)
3-(2,4-dihydroxyphenyl)-5,6,7,8-tetrahydroxy-3,4-dihydro-2H-1-benzopyran-4-one = 3,4,5-trihydroxy-6-[3-hydroxy-4-(5,6,7,8-tetrahydroxy-4-oxo-3,4-dihydro-2H-1-benzopyran-3-yl)phenoxy]oxane-2-carboxylic acid (predicted data)
2-(2,4-dihydroxyphenyl)-1-(2,3,4,5,6-pentahydroxyphenyl)propan-1-one = 6-{3-[2-(2,4-dihydroxyphenyl)propanoyl]-2,4,5,6-tetrahydroxyphenoxy}-3,4,5-trihydroxyoxane-2-carboxylic acid (predicted data)
2-(2,4-dihydroxyphenyl)-1-(2,3,4,5,6-pentahydroxyphenyl)propan-1-one = 6-{4-[2-(2,4-dihydroxyphenyl)propanoyl]-2,3,5,6-tetrahydroxyphenoxy}-3,4,5-trihydroxyoxane-2-carboxylic acid (predicted data)
2-(2,4-dihydroxyphenyl)-1-(2,3,4,5,6-pentahydroxyphenyl)propan-1-one = 6-{2-[2-(2,4-dihydroxyphenyl)propanoyl]-3,4,5,6-tetrahydroxyphenoxy}-3,4,5-trihydroxyoxane-2-carboxylic acid (predicted data)
2-(2,4-dihydroxyphenyl)-1-(2,3,4,5,6-pentahydroxyphenyl)propan-1-one = 3,4,5-trihydroxy-6-{5-hydroxy-2-[1-oxo-1-(2,3,4,5,6-pentahydroxyphenyl)propan-2-yl]phenoxy}oxane-2-carboxylic acid (predicted data)
2-(2,4-dihydroxyphenyl)-1-(2,3,4,5,6-pentahydroxyphenyl)propan-1-one = 3,4,5-trihydroxy-6-{3-hydroxy-4-[1-oxo-1-(2,3,4,5,6-pentahydroxyphenyl)propan-2-yl]phenoxy}oxane-2-carboxylic acid (predicted data)
benzene-1,2,3,4,5-pentol = 3,4,5-trihydroxy-6-(2,3,4,6-tetrahydroxyphenoxy)oxane-2-carboxylic acid (predicted data)
benzene-1,2,3,4,5-pentol = 3,4,5-trihydroxy-6-(2,3,5,6-tetrahydroxyphenoxy)oxane-2-carboxylic acid (predicted data)
benzene-1,2,3,4,5-pentol = 3,4,5-trihydroxy-6-(2,3,4,5-tetrahydroxyphenoxy)oxane-2-carboxylic acid (predicted data)
5,7,8-trihydroxy-3-(2,4,5-trihydroxyphenyl)-3,4-dihydro-2H-1-benzopyran-4-one = 6-[2,4-dihydroxy-5-(5,7,8-trihydroxy-4-oxo-3,4-dihydro-2H-1-benzopyran-3-yl)phenoxy]-3,4,5-trihydroxyoxane-2-carboxylic acid (predicted data)
5,7,8-trihydroxy-3-(2,4,5-trihydroxyphenyl)-3,4-dihydro-2H-1-benzopyran-4-one = 6-{[5,7-dihydroxy-4-oxo-3-(2,4,5-trihydroxyphenyl)-3,4-dihydro-2H-1-benzopyran-8-yl]oxy}-3,4,5-trihydroxyoxane-2-carboxylic acid (predicted data)
5,7,8-trihydroxy-3-(2,4,5-trihydroxyphenyl)-3,4-dihydro-2H-1-benzopyran-4-one = 6-{[5,8-dihydroxy-4-oxo-3-(2,4,5-trihydroxyphenyl)-3,4-dihydro-2H-1-benzopyran-7-yl]oxy}-3,4,5-trihydroxyoxane-2-carboxylic acid (predicted data)
5,7,8-trihydroxy-3-(2,4,5-trihydroxyphenyl)-3,4-dihydro-2H-1-benzopyran-4-one = 6-{[7,8-dihydroxy-4-oxo-3-(2,4,5-trihydroxyphenyl)-3,4-dihydro-2H-1-benzopyran-5-yl]oxy}-3,4,5-trihydroxyoxane-2-carboxylic acid (predicted data)
5,7,8-trihydroxy-3-(2,4,5-trihydroxyphenyl)-3,4-dihydro-2H-1-benzopyran-4-one = 6-[4,5-dihydroxy-2-(5,7,8-trihydroxy-4-oxo-3,4-dihydro-2H-1-benzopyran-3-yl)phenoxy]-3,4,5-trihydroxyoxane-2-carboxylic acid (predicted data)
5,7,8-trihydroxy-3-(2,4,5-trihydroxyphenyl)-3,4-dihydro-2H-1-benzopyran-4-one = 6-[2,5-dihydroxy-4-(5,7,8-trihydroxy-4-oxo-3,4-dihydro-2H-1-benzopyran-3-yl)phenoxy]-3,4,5-trihydroxyoxane-2-carboxylic acid (predicted data)
1-(2,3,4,6-tetrahydroxyphenyl)-2-(2,4,5-trihydroxyphenyl)propan-1-one = 6-{2,4-dihydroxy-5-[1-oxo-1-(2,3,4,6-tetrahydroxyphenyl)propan-2-yl]phenoxy}-3,4,5-trihydroxyoxane-2-carboxylic acid (predicted data)
1-(2,3,4,6-tetrahydroxyphenyl)-2-(2,4,5-trihydroxyphenyl)propan-1-one = 3,4,5-trihydroxy-6-{2,4,6-trihydroxy-3-[2-(2,4,5-trihydroxyphenyl)propanoyl]phenoxy}oxane-2-carboxylic acid (predicted data)
1-(2,3,4,6-tetrahydroxyphenyl)-2-(2,4,5-trihydroxyphenyl)propan-1-one = 3,4,5-trihydroxy-6-{2,3,5-trihydroxy-4-[2-(2,4,5-trihydroxyphenyl)propanoyl]phenoxy}oxane-2-carboxylic acid (predicted data)
1-(2,3,4,6-tetrahydroxyphenyl)-2-(2,4,5-trihydroxyphenyl)propan-1-one = 3,4,5-trihydroxy-6-{3,4,5-trihydroxy-2-[2-(2,4,5-trihydroxyphenyl)propanoyl]phenoxy}oxane-2-carboxylic acid (predicted data)
1-(2,3,4,6-tetrahydroxyphenyl)-2-(2,4,5-trihydroxyphenyl)propan-1-one = 3,4,5-trihydroxy-6-{2,3,5-trihydroxy-6-[2-(2,4,5-trihydroxyphenyl)propanoyl]phenoxy}oxane-2-carboxylic acid (predicted data)
1-(2,3,4,6-tetrahydroxyphenyl)-2-(2,4,5-trihydroxyphenyl)propan-1-one = 6-{4,5-dihydroxy-2-[1-oxo-1-(2,3,4,6-tetrahydroxyphenyl)propan-2-yl]phenoxy}-3,4,5-trihydroxyoxane-2-carboxylic acid (predicted data)
1-(2,3,4,6-tetrahydroxyphenyl)-2-(2,4,5-trihydroxyphenyl)propan-1-one = 6-{2,5-dihydroxy-4-[1-oxo-1-(2,3,4,6-tetrahydroxyphenyl)propan-2-yl]phenoxy}-3,4,5-trihydroxyoxane-2-carboxylic acid (predicted data)
2-(2,4,5-trihydroxyphenyl)propanoic acid = 6-[5-(1-carboxyethyl)-2,4-dihydroxyphenoxy]-3,4,5-trihydroxyoxane-2-carboxylic acid (predicted data)
2-(2,4,5-trihydroxyphenyl)propanoic acid = 6-[2-(1-carboxyethyl)-4,5-dihydroxyphenoxy]-3,4,5-trihydroxyoxane-2-carboxylic acid (predicted data)
2-(2,4,5-trihydroxyphenyl)propanoic acid = 6-[4-(1-carboxyethyl)-2,5-dihydroxyphenoxy]-3,4,5-trihydroxyoxane-2-carboxylic acid (predicted data)
2-(2,4,5-trihydroxyphenyl)propanoic acid = 3,4,5-trihydroxy-6-{[2-(2,4,5-trihydroxyphenyl)propanoyl]oxy}oxane-2-carboxylic acid (predicted data)
5,7,8-trihydroxy-3-(2,3,4-trihydroxyphenyl)-3,4-dihydro-2H-1-benzopyran-4-one = 6-[2,6-dihydroxy-3-(5,7,8-trihydroxy-4-oxo-3,4-dihydro-2H-1-benzopyran-3-yl)phenoxy]-3,4,5-trihydroxyoxane-2-carboxylic acid (predicted data)
5,7,8-trihydroxy-3-(2,3,4-trihydroxyphenyl)-3,4-dihydro-2H-1-benzopyran-4-one = 6-{[5,7-dihydroxy-4-oxo-3-(2,3,4-trihydroxyphenyl)-3,4-dihydro-2H-1-benzopyran-8-yl]oxy}-3,4,5-trihydroxyoxane-2-carboxylic acid (predicted data)
5,7,8-trihydroxy-3-(2,3,4-trihydroxyphenyl)-3,4-dihydro-2H-1-benzopyran-4-one = 6-{[5,8-dihydroxy-4-oxo-3-(2,3,4-trihydroxyphenyl)-3,4-dihydro-2H-1-benzopyran-7-yl]oxy}-3,4,5-trihydroxyoxane-2-carboxylic acid (predicted data)
5,7,8-trihydroxy-3-(2,3,4-trihydroxyphenyl)-3,4-dihydro-2H-1-benzopyran-4-one = 6-{[7,8-dihydroxy-4-oxo-3-(2,3,4-trihydroxyphenyl)-3,4-dihydro-2H-1-benzopyran-5-yl]oxy}-3,4,5-trihydroxyoxane-2-carboxylic acid (predicted data)
5,7,8-trihydroxy-3-(2,3,4-trihydroxyphenyl)-3,4-dihydro-2H-1-benzopyran-4-one = 6-[2,3-dihydroxy-6-(5,7,8-trihydroxy-4-oxo-3,4-dihydro-2H-1-benzopyran-3-yl)phenoxy]-3,4,5-trihydroxyoxane-2-carboxylic acid (predicted data)